One subsystem of 1403335.5 (emmamglass/PATHGENN), a genome-scale metabolic model of Porphyromonas gingivalis 381: 6 reactions and 6 genes.
The model file names no subsystems; reactions are grouped by the subsystem or pathway that their identifiers have in BiGG, VMH, KEGG or MetaCyc, so a group may be only a fragment of its pathway.
Gene identifiers with a prefix, such as pgn:PGN_0011, appear to be sequence matches in KEGG and can belong to other species.

1. (R)-2-phospho-3-sulfolactate phosphohydrolase, EC 3.1.3.71
   (2R)-Phosphosulfolactate + H2O -> (2R)-3-Sulfolactate + Phosphate  (cytosol)
   Genes: pgn:PGN_0011

2. S-FORMYLGLUTATHIONE-HYDROLASE-RXN, EC 3.1.2.12
   S-Formylglutathione + H2O <-> GSH + Formate + H+  (cytosol)
   Genes: pgi:PG_0425

3. Formate dehydrogenase (NADP+), EC 1.17.1.10, 1.2.1.43
   NADP + Formate -> NADPH + CO2  (cytosol)
   Genes: psel:GM415_12865

4. Fructose-Bisphosphate Aldolase, Putative, EC 4.1.2.13
   Glycerone-phosphate + Glyceraldehyde3-phosphate <-> D-fructose-1,6-bisphosphate  (cytosol)
   Genes: pgn:PGN_1695

5. Fructose-1,6-Bisphosphatase, Putative / D-Fructose-1,6-Bisphosphate 1-Phosphohydrolase, Putative / Fbpase, Putative, EC 3.1.3.11
   H2O + D-fructose-1,6-bisphosphate <-> Phosphate + D-fructose-6-phosphate  (cytosol)
   Genes: pgn:PGN_0816

6. 5,10-methylenetetrahydromethanopterin:glycine hydroxymethyltransferase, EC 2.1.2.-, 2.1.2.1
   H4MPT + L-Serine <-> 5,10-Methylenetetrahydromethanopterin + H2O + Glycine  (cytosol)
   Genes: pgi:PG_0042

Subsystem: Methane metabolism